AGORA2 Fusobacterium nucleatum subsp vincentii 3 1 27, a genome-scale metabolic model of Fusobacterium nucleatum subsp vincentii 3 1 27: subsystems with one or two reactions

Pentose and glucuronate interconversions
1. arabinose-5-phosphate isomerase, EC 5.3.1.13
   D-ribulose 5-phosphate(2-) ⇌ D-Arabinose 5-phosphate  (cytosol)
   Genes: 469602.3.peg.1048
2. L-ribulose-5-phosphate 3-epimerase, EC 5.1.3.22, 5.-.-.-
   L-Ribulose 5-phosphate ⇌ L-Xylulose 5-phosphate  (cytosol)
   Genes: 469602.3.peg.1274

Tryptophan metabolism
1. Acetyl Coenzyme A C-Acetyltransferase, EC 2.3.1.9
   2 Acetyl-CoA ⇌ Acetoacetyl-CoA + CoA  (cytosol)
   Genes: 469602.3.peg.1402 or 469602.3.peg.1402
2. Tryptophanase (L-tryptophan) irreversible
   H2O + L-tryptophan → Indole + Ammonium + Pyruvate  (cytosol)

Ubiquinone and other terpenoid-quinone biosynthesis
1. S-adenosylmethione:2-demthylmenaquinone methyltransferase (menaquinone 8)
   2-Demethylmenaquinone 8 + S-Adenosyl-L-methionine ⇌ S-Adenosyl-L-homocysteine + H+ + Menaquinone 8  (cytosol)
   Genes: 469602.3.peg.1669
2. 2-heptaprenyl-1,4-naphthoquinone methyltransferase (EC 2.1.1.163), EC 2.1.1.-
   S-Adenosyl-L-methionine + Demethylphylloquinone ⇌ S-Adenosyl-L-homocysteine + H+ + phylloquinone  (cytosol)
   Genes: 469602.3.peg.1669 or 469602.3.peg.1669

Transport, extracellular
1. cholesterol diffusion extracellular to periplasm
   cholesterol [extracellular space] ⇌ cholesterol [periplasm]
2. Pyridoxal 5-phosphate diffusion extracellular to periplasm
   Pyridoxal 5-phosphate [extracellular space] ⇌ Pyridoxal 5-phosphate [periplasm]

Benzoate degradation
1. 4-carboxymuconolactone decarboxylase, EC 4.1.1.44
   2-Carboxy-2,5-dihydro-5-oxofuran-2-acetate + H+ → 5-Oxo-4,5-dihydrofuran-2-acetate + CO2  (cytosol)
   Genes: 469602.3.peg.1754

Vitamin B6 metabolism
1. Erythrose 4-phosphate dehydrogenase, EC 1.2.1.72
   D-Erythrose 4-phosphate + H2O + NAD+ ⇌ 4-Phospho-D-erythronate + 2 H+ + NADH  (cytosol)
   Genes: 469602.3.peg.775
2. Pyridoxine biosynthesis glutamine amidotransferase, EC 2.4.2.-
   Glyceraldehyde 3-phosphate + L-glutamine + D-ribulose 5-phosphate(2-) → L-glutamate + 3 H2O + H+ + phosphate + Pyridoxal 5-phosphate  (cytosol)
   Genes: 469602.3.peg.1759

Nucleotide sugar metabolism
1. Glucose-1-Phosphate Thymidylyltransferase, EC 2.7.7.24
   dTTP + D-Glucose 1-phosphate + H+ → dTDP-glucose(2-) + Diphosphate  (cytosol)
2. DTDPglucose 4, 6-Dehydratase, EC 4.2.1.46
   dTDP-glucose(2-) → dTDP-4-dehydro-6-deoxy-alpha-D-glucose(2-) + H2O  (cytosol)
   Genes: 469602.3.peg.1612

Urea cycle
1. L-Glutamate 5-Semialdehyde Dehydratase (Spontaneous)
   L-Glutamate 5-semialdehyde → 1-Pyrroline-5-carboxylate + H2O + H+  (cytosol)
2. Ornithine Decarboxylase, EC 4.1.1.17
   H+ + Ornithine → CO2 + Putrescine  (cytosol)
   Genes: 469602.3.peg.1397

tRNA Charging
1. glutamyl-tRNA reductase, EC 1.2.1.70
   L-Glutamyl-tRNA(Glu) + H+ + NADPH → L-Glutamate 1-semialdehyde + NADP+ + tRNA (Glu)  (cytosol)
   Genes: 469602.3.peg.773
2. Glutamyl-tRNA synthetase, EC 6.1.1.17
   ATP + L-glutamate + tRNA (Glu) → AMP + L-Glutamyl-tRNA(Glu) + Diphosphate  (cytosol)
   Genes: 469602.3.peg.1978

Tetrahydrobiopterin metabolism
1. GTP Cyclohydrolase I, EC 3.5.4.16
   GTP + H2O → 7,8-dihydroneopterin 3-triphosphate(4-) + Formate + H+  (cytosol)
   Genes: 469602.3.peg.250

Miscellaneous
1. Carboxylic Acid Dissociation, EC 4.2.1.1
   CO2 + H2O ⇌ H+ + Bicarbonate  (cytosol)

Naphthalene degradation
1. Spore photoproduct lyase (EC 4.1.99.-)
   2-Methylnaphthalene + Fumarate → Naphthyl-2-methyl-succinic acid  (cytosol)
   Genes: 469602.3.peg.1053

Unassigned
1. Oxaloacetate Decarboxylase, EC 1.1.1.38, 1.1.1.40, 4.1.1.-, 4.1.1.3
   H+ + Oxaloacetate → CO2 + Pyruvate  (cytosol)
   Genes: 469602.3.peg.550

Oxidative phosphorylation
1. Inorganic Diphosphatase, EC 3.6.1.1
   H2O + Diphosphate → H+ + 2 phosphate  (cytosol)
   Genes: 469602.3.peg.475

Biosynthesis of siderophore group nonribosomal peptides
1. Isochorismate pyruvate-lyase (salicylate-forming), EC 4.1.99.-
   Isochorismate → Pyruvate + Salicylic acid, o-Hydroxybenzoic acid  (cytosol)
   Genes: 469602.3.peg.1053

ROS detoxification
1. hydrogen peroxide reductase (thioredoxin), EC 1.11.1.7
   Hydrogen peroxide + Reduced thioredoxin → 2 H2O + Oxidized thioredoxin  (cytosol)
   Genes: 469602.3.peg.228

Others
1. Peptide-methionine thioredoxin-disulfide S-oxidoreductase
   H2O + Peptide-L-methionine + Oxidized thioredoxin ⇌ Peptide-L-methionine (R)-S-oxide + Reduced thioredoxin  (cytosol)
   Genes: 469602.3.peg.1154 or 469602.3.peg.538

Sulfur metabolism
1. Thioredoxin reductase (EC 1.8.1.9)
   H+ + NADPH + Oxidized thioredoxin ⇌ NADP+ + Reduced thioredoxin  (cytosol)
   Genes: 469602.3.peg.798

Tyrosine metabolism
1. Tyrosine Transaminase, EC 2.6.1.1, 2.6.1.5, 2.6.1.57, 2.6.1.9
   2-Oxoglutarate + L-tyrosine ⇌ 3-(4-hydroxyphenyl)pyruvate + L-glutamate  (cytosol)
   Genes: 469602.3.peg.1882